A KEGG organism pathway
Organism: Achromobacter seleniivolatilans (Prokaryotes > Bacteria > Betaproteobacteria > Achromobacter) (part 5 of 9)
Derived from the reference map by orthology, which does not show that the pathway is active here.

Reaction sequence 67 (genes listed for only part of it):
Alternative to steps 4-5: 5'-Methylthioadenosine <=> S-Methyl-5-thio-D-ribose 1-phosphate. 5'-Methylthioadenosine + Orthophosphate <=> Adenine + S-Methyl-5-thio-D-ribose 1-phosphate (R01402, EC 2.4.2.28). Catalysed by purine-nucleoside/S-methyl-5'-thioadenosine phosphorylase / adenosine deaminase: pgeF (RAS12_14765).
Step 6: S-Methyl-5-thio-D-ribose 1-phosphate <=> S-Methyl-5-thio-D-ribulose 1-phosphate. Reaction R04420. No gene is listed for this step.
Step 7: S-Methyl-5-thio-D-ribulose 1-phosphate <=> 2,3-Diketo-5-methylthiopentyl-1-phosphate. Reaction R07392. No gene is listed for this step.
Step 8: 2,3-Diketo-5-methylthiopentyl-1-phosphate <=> 2-Hydroxy-3-keto-5-methylthiopentenyl-1-phosphate. Reaction R07393. No gene is listed for this step.
Step 9: 2-Hydroxy-3-keto-5-methylthiopentenyl-1-phosphate <=> 1,2-Dihydroxy-5-(methylthio)pent-1-en-3-one. Reaction R07394. No gene is listed for this step.
Step 10: 1,2-Dihydroxy-5-(methylthio)pent-1-en-3-one <=> 4-Methylthio-2-oxobutanoic acid. 1,2-Dihydroxy-5-(methylthio)pent-1-en-3-one + Oxygen <=> 4-Methylthio-2-oxobutanoic acid + Formate (R07364, EC 1.13.11.54). Catalysed by 1,2-dihydroxy-3-keto-5-methylthiopentene dioxygenase: RAS12_24910.
Step 11: 4-Methylthio-2-oxobutanoic acid <=> L-Methionine. 4-Methylthio-2-oxobutanoic acid + L-Glutamate <=> L-Methionine + 2-Oxoglutarate (R07396, EC 2.6.1.57). Catalysed by aromatic-amino-acid transaminase: RAS12_00320, RAS12_03315.

Reaction sequence 68 (genes listed for only part of it):
Step 1: Phenylacetic acid <=> Phenylacetyl-CoA. ATP + Phenylacetic acid + CoA <=> AMP + Diphosphate + Phenylacetyl-CoA (R02539, EC 6.2.1.30). Catalysed by phenylacetate-CoA ligase: paaK (RAS12_14310).
Step 2: Phenylacetyl-CoA <=> 2-(1,2-Epoxy-1,2-dihydrophenyl)acetyl-CoA. Phenylacetyl-CoA + Oxygen + NADPH + H+ <=> 2-(1,2-Epoxy-1,2-dihydrophenyl)acetyl-CoA + H2O + NADP+ (R09838, EC 1.14.13.149). Catalysed by ring-1,2-phenylacetyl-CoA epoxidase subunit PaaA: paaA (RAS12_14350); ring-1,2-phenylacetyl-CoA epoxidase subunit PaaB: paaB (RAS12_14345); ring-1,2-phenylacetyl-CoA epoxidase subunit PaaC: paaC (RAS12_14340); ring-1,2-phenylacetyl-CoA epoxidase subunit PaaD: paaD (RAS12_14335); ring-1,2-phenylacetyl-CoA epoxidase subunit PaaE: paaE (RAS12_14330).
Step 3: 2-(1,2-Epoxy-1,2-dihydrophenyl)acetyl-CoA <=> 2-Oxepin-2(3H)-ylideneacetyl-CoA (R09837, EC 5.3.3.18). Catalysed by 2-(1,2-epoxy-1,2-dihydrophenyl)acetyl-CoA isomerase: paaG (RAS12_14320), paaG (RAS12_17575).
Step 4: 2-Oxepin-2(3H)-ylideneacetyl-CoA <=> 3-Oxo-5,6-dehydrosuberyl-CoA semialdehyde. Reaction R09836. No gene is listed for this step.
Step 5: 3-Oxo-5,6-dehydrosuberyl-CoA semialdehyde <=> 3-Oxo-5,6-dehydrosuberyl-CoA. Reaction R09820. No gene is listed for this step.
Step 6: 3-Oxo-5,6-dehydrosuberyl-CoA <=> 5-Carboxy-2-pentenoyl-CoA. 3-Oxo-5,6-dehydrosuberyl-CoA + CoA <=> 5-Carboxy-2-pentenoyl-CoA + Acetyl-CoA (R09839, EC 2.3.1.223). Catalysed by 2-(1,2-epoxy-1,2-dihydrophenyl)acetyl-CoA isomerase: paaG.
Step 7: 5-Carboxy-2-pentenoyl-CoA <=> (3S)-3-Hydroxyadipyl-CoA. 5-Carboxy-2-pentenoyl-CoA + H2O <=> (3S)-3-Hydroxyadipyl-CoA (R06942, EC 4.2.1.17). Catalysed by enoyl-CoA hydratase: RAS12_19940; 3-hydroxyacyl-CoA dehydrogenase / enoyl-CoA hydratase / 3-hydroxybutyryl-CoA epimerase: RAS12_01175.
Step 8: (3S)-3-Hydroxyadipyl-CoA <=> 3-Oxoadipyl-CoA. (3S)-3-Hydroxyadipyl-CoA + NAD+ <=> 3-Oxoadipyl-CoA + NADH + H+ (R06941, EC 1.1.1.157, 1.1.1.35). Catalysed by 3-hydroxybutyryl-CoA dehydrogenase: RAS12_10520, RAS12_19760, RAS12_25035; 3-hydroxyacyl-CoA dehydrogenase / enoyl-CoA hydratase / 3-hydroxybutyryl-CoA epimerase: RAS12_01175.
Step 9: 3-Oxoadipyl-CoA <=> Succinyl-CoA. Succinyl-CoA + Acetyl-CoA <=> CoA + 3-Oxoadipyl-CoA (R00829, EC 2.3.1.16). Catalysed by acetyl-CoA acyltransferase: RAS12_01160, RAS12_03430, RAS12_04705, RAS12_24545.

Reaction sequence 69 (genes listed for only part of it):
Step 1: L-Lysine <=> 5-Aminopentanamide. Reaction R00449. No gene is listed for this step.
Step 2: 5-Aminopentanamide <=> 5-Aminopentanoate. Reaction R02273. No gene is listed for this step.
Step 3: 5-Aminopentanoate <=> 5-Oxopentanoate. 5-Aminopentanoate + 2-Oxoglutarate <=> 5-Oxopentanoate + L-Glutamate (R02274, EC 2.6.1.48). Catalysed by 4-aminobutyrate aminotransferase / (S)-3-amino-2-methylpropionate transaminase / 5-aminovalerate transaminase: RAS12_07080.
Step 4: 5-Oxopentanoate <=> Glutarate. 5-Oxopentanoate + NAD+ + H2O <=> Glutarate + NADH + H+ (R02401, EC 1.2.1.20). Catalysed by succinate-semialdehyde dehydrogenase / glutarate-semialdehyde dehydrogenase: RAS12_01315, RAS12_07075, RAS12_20390, RAS12_22185, RAS12_24750.
Step 5: Glutarate + 2-Oxoglutarate <=> (S)-2-Hydroxyglutarate + Succinate. Reaction R12216. No gene is listed for this step.
Step 6: (S)-2-Hydroxyglutarate <=> 2-Oxoglutarate. Reaction R12217. No gene is listed for this step.
Step 7: From the product of step 4: Glutarate <=> Glutaryl-CoA. Glutarate + Succinyl-CoA <=> Glutaryl-CoA + Succinate (R13035, EC 2.8.3.-). Catalysed by glutaryl-CoA transferase: RAS12_17635, RAS12_19765.
Step 8: Glutaryl-CoA <=> Crotonoyl-CoA. Glutaryl-CoA + Electron-transferring flavoprotein <=> Crotonoyl-CoA + Reduced electron-transferring flavoprotein + CO2 (R02488, EC 1.3.8.6). Catalysed by glutaryl-CoA dehydrogenase: RAS12_29185.
Step 9: Crotonoyl-CoA <=> (S)-3-Hydroxybutanoyl-CoA. Reaction R03026 (RAS12_19940, RAS12_29235, RAS12_01175), as in step 26 of reaction sequence 2.
Step 10: (S)-3-Hydroxybutanoyl-CoA <=> Acetoacetyl-CoA. Reaction R01975 (RAS12_01175, RAS12_01165, RAS12_04710), as in step 27 of reaction sequence 2.
Step 11: Acetoacetyl-CoA <=> Acetyl-CoA. Reaction R00238 (RAS12_01180, RAS12_01620, RAS12_04580, RAS12_21195, RAS12_01160, RAS12_03430, RAS12_04705, RAS12_24545), as in step 28 of reaction sequence 2.

Reaction sequence 70 (genes listed for only part of it):
Step 1: L-Tryptophan <=> L-Formylkynurenine. L-Tryptophan + Oxygen <=> L-Formylkynurenine (R00678, EC 1.13.11.11). Catalysed by tryptophan 2,3-dioxygenase: kynA (RAS12_14290).
Step 2: L-Formylkynurenine <=> L-Kynurenine. L-Formylkynurenine + H2O <=> Formate + L-Kynurenine (R01959, EC 3.5.1.9). Catalysed by arylformamidase: kynB (RAS12_14285).
Step 3: L-Kynurenine <=> 3-Hydroxy-L-kynurenine. Reaction R01960. No gene is listed for this step.
Step 4: 3-Hydroxy-L-kynurenine <=> 3-Hydroxyanthranilate. 3-Hydroxy-L-kynurenine + H2O <=> 3-Hydroxyanthranilate + L-Alanine (R02668, EC 3.7.1.3). Catalysed by kynureninase: kynU (RAS12_28200).
Step 5: 3-Hydroxyanthranilate <=> 2-Amino-3-carboxymuconate semialdehyde. 3-Hydroxyanthranilate + Oxygen <=> 2-Amino-3-carboxymuconate semialdehyde (R02665, EC 1.13.11.6). Catalysed by 3-hydroxyanthranilate 3,4-dioxygenase: RAS12_26775.
Step 6: 2-Amino-3-carboxymuconate semialdehyde <=> Quinolinate. Quinolinate + H2O <=> 2-Amino-3-carboxymuconate semialdehyde (R04293). Non-enzymatic.
Step 7: Quinolinate <=> Nicotinate D-ribonucleotide. Nicotinate D-ribonucleotide + Diphosphate + CO2 <=> Quinolinate + 5-Phospho-alpha-D-ribose 1-diphosphate (R03348, EC 2.4.2.19). Catalysed by nicotinate-nucleotide pyrophosphorylase (carboxylating): nadC (RAS12_18560).
Step 8: Nicotinate D-ribonucleotide <=> Deamino-NAD+. ATP + Nicotinate D-ribonucleotide <=> Diphosphate + Deamino-NAD+ (R03005, EC 2.7.7.18). Catalysed by nicotinate-nucleotide adenylyltransferase: nadD (RAS12_12675).
Step 9: Deamino-NAD+ <=> NAD+. ATP + Deamino-NAD+ + L-Glutamine + H2O <=> AMP + Diphosphate + NAD+ + L-Glutamate (R00257, EC 6.3.5.1). Catalysed by NAD+ synthase (glutamine-hydrolysing): RAS12_10045.

Reaction sequence 71:
Step 1: L-Glutamine <=> Carbamoyl phosphate. 2 ATP + L-Glutamine + HCO3- + H2O <=> 2 ADP + Orthophosphate + L-Glutamate + Carbamoyl phosphate (R00575, EC 6.3.5.5). Catalysed by carbamoyl-phosphate synthase large subunit: carB (RAS12_29395); carbamoyl-phosphate synthase small subunit: carA (RAS12_29390).
Step 2: Carbamoyl phosphate <=> N-Carbamoyl-L-aspartate. Carbamoyl phosphate + L-Aspartate <=> Orthophosphate + N-Carbamoyl-L-aspartate (R01397, EC 2.1.3.2). Catalysed by aspartate carbamoyltransferase catalytic subunit: RAS12_13915, RAS12_19050.
Step 3: N-Carbamoyl-L-aspartate <=> (S)-Dihydroorotate. (S)-Dihydroorotate + H2O <=> N-Carbamoyl-L-aspartate (R01993, EC 3.5.2.3). Catalysed by dihydroorotase: pyrC (RAS12_18130), RAS12_19045.
Step 4: (S)-Dihydroorotate <=> Orotate. (S)-Dihydroorotate + Quinone <=> Orotate + Hydroquinone (R01868, EC 1.3.5.2). Catalysed by dihydroorotate dehydrogenase: RAS12_16990.
Step 5: Orotate + 5-Phospho-alpha-D-ribose 1-diphosphate <=> Orotidine 5'-phosphate. Orotidine 5'-phosphate + Diphosphate <=> Orotate + 5-Phospho-alpha-D-ribose 1-diphosphate (R01870, EC 2.4.2.10). Catalysed by orotate phosphoribosyltransferase: pyrE (RAS12_23165).
Step 6: Orotidine 5'-phosphate <=> UMP. Orotidine 5'-phosphate <=> UMP + CO2 (R00965, EC 4.1.1.23). Catalysed by orotidine-5'-phosphate decarboxylase: pyrF (RAS12_26685).

Reaction sequence 72 (genes listed for only part of it):
Step 1: L-Tryptophan <=> L-Formylkynurenine. Reaction R00678 (kynA), as in step 1 of reaction sequence 70.
Step 2: L-Formylkynurenine <=> L-Kynurenine. Reaction R01959 (kynB), as in step 2 of reaction sequence 70.
Step 3: L-Kynurenine <=> 3-Hydroxy-L-kynurenine. Reaction R01960. No gene is listed for this step.
Step 4: 3-Hydroxy-L-kynurenine <=> 3-Hydroxyanthranilate. Reaction R02668 (kynU), as in step 4 of reaction sequence 70.
Step 5: 3-Hydroxyanthranilate <=> 2-Amino-3-carboxymuconate semialdehyde. Reaction R02665 (RAS12_26775), as in step 5 of reaction sequence 70.
Step 6: 2-Amino-3-carboxymuconate semialdehyde <=> 2-Aminomuconate semialdehyde. 2-Amino-3-carboxymuconate semialdehyde <=> 2-Aminomuconate semialdehyde + CO2 (R04323, EC 4.1.1.45). Catalysed by aminocarboxymuconate-semialdehyde decarboxylase: RAS12_26770.
Step 7: 2-Aminomuconate semialdehyde <=> 2-Aminomuconate. 2-Aminomuconate semialdehyde + NAD+ + H2O <=> 2-Aminomuconate + H+ + NADH (R03889, EC 1.2.1.32). Catalysed by aminomuconate-semialdehyde/2-hydroxymuconate-6-semialdehyde dehydrogenase: RAS12_26790.

Reaction sequence 73 (genes listed for only part of it):
Step 1: Sulfur-carrier protein <=> Adenylyl-[sulfur-carrier protein]. Reaction R07459. No gene is listed for this step.
Step 2: Adenylyl-[sulfur-carrier protein] <=> Thiocarboxy-[sulfur-carrier protein]. Reaction R07461. No gene is listed for this step.
Step 3: New starting compound: L-Tyrosine <=> Iminoglycine. Reaction R10246. No gene is listed for this step.
Step 4: 1-Deoxy-D-xylulose 5-phosphate + Iminoglycine + Thiocarboxy-[sulfur-carrier protein] <=> 2-[(2R,5Z)-2-Carboxy-4-methylthiazol-5(2H)-ylidene]ethyl phosphate. 1-Deoxy-D-xylulose 5-phosphate + Iminoglycine + Thiocarboxy-[sulfur-carrier protein] <=> 2-[(2R,5Z)-2-Carboxy-4-methylthiazol-5(2H)-ylidene]ethyl phosphate + Sulfur-carrier protein + 2 H2O (R10247, EC 2.8.1.10). Catalysed by thiazole synthase: RAS12_19470.
Step 5: 2-[(2R,5Z)-2-Carboxy-4-methylthiazol-5(2H)-ylidene]ethyl phosphate <=> 2-(2-Carboxy-4-methylthiazol-5-yl)ethyl phosphate. Reaction R09977. No gene is listed for this step.
Step 6: New starting compound: Aminoimidazole ribotide <=> 4-Amino-2-methyl-5-(phosphooxymethyl)pyrimidine. Aminoimidazole ribotide + S-Adenosyl-L-methionine <=> 4-Amino-2-methyl-5-(phosphooxymethyl)pyrimidine + 5'-Deoxyadenosine + L-Methionine + Formate + CO (R03472, EC 4.1.99.17). Catalysed by phosphomethylpyrimidine synthase: thiC (RAS12_23900).
Step 7: 4-Amino-2-methyl-5-(phosphooxymethyl)pyrimidine <=> 4-Amino-5-hydroxymethyl-2-methylpyrimidine diphosphate. Reaction R04509 (RAS12_19070, thiD), as in step 3 of reaction sequence 46.
Step 8: 4-Amino-5-hydroxymethyl-2-methylpyrimidine diphosphate + 2-(2-Carboxy-4-methylthiazol-5-yl)ethyl phosphate <=> Thiamin monophosphate. 4-Amino-5-hydroxymethyl-2-methylpyrimidine diphosphate + 2-(2-Carboxy-4-methylthiazol-5-yl)ethyl phosphate <=> Thiamin monophosphate + Diphosphate + CO2 (R10712, EC 2.5.1.3). Catalysed by thiamine-phosphate pyrophosphorylase: thiE.
Step 9: Thiamin monophosphate <=> Thiamin diphosphate. ATP + Thiamin monophosphate <=> ADP + Thiamin diphosphate (R00617, EC 2.7.4.16). Catalysed by thiamine-monophosphate kinase: thiL (RAS12_26670).

Reaction sequence 74 (genes listed for only part of it):
Step 1: L-Aspartate <=> Iminoaspartate. L-Aspartate + NAD+ <=> Iminoaspartate + NADH + H+ (R07410, EC 1.4.1.21). Catalysed by aspartate dehydrogenase: RAS12_02135, RAS12_22080. Alternatively: L-Aspartate + NADP+ <=> Iminoaspartate + NADPH + H+ (R07407, EC 1.4.1.21). Catalysed by aspartate dehydrogenase: RAS12_02135, RAS12_22080.
Step 2: Iminoaspartate <=> Quinolinate. Reaction R04292. No gene is listed for this step.
Step 3: Quinolinate <=> Nicotinate D-ribonucleotide. Reaction R03348 (nadC), as in step 7 of reaction sequence 70.
Step 4: Nicotinate D-ribonucleotide <=> Deamino-NAD+. Reaction R03005 (nadD), as in step 8 of reaction sequence 70.
Step 5: Deamino-NAD+ <=> NAD+. Reaction R00257 (RAS12_10045), as in step 9 of reaction sequence 70.

Reaction sequence 75 (genes listed for only part of it):
Step 1: D-Erythrose 4-phosphate <=> 4-Phospho-D-erythronate. Reaction R01825. No gene is listed for this step.
Step 2: 4-Phospho-D-erythronate <=> 2-Oxo-3-hydroxy-4-phosphobutanoate. Reaction R04210. No gene is listed for this step.
Step 3: 2-Oxo-3-hydroxy-4-phosphobutanoate <=> O-Phospho-4-hydroxy-L-threonine. O-Phospho-4-hydroxy-L-threonine + 2-Oxoglutarate <=> 2-Oxo-3-hydroxy-4-phosphobutanoate + L-Glutamate (R05085, EC 2.6.1.52). Catalysed by phosphoserine aminotransferase: serC.
Step 4: O-Phospho-4-hydroxy-L-threonine <=> 2-Amino-3-oxo-4-phosphonooxybutyrate. O-Phospho-4-hydroxy-L-threonine + NAD+ <=> 2-Amino-3-oxo-4-phosphonooxybutyrate + NADH + H+ (R05681, EC 1.1.1.262). Catalysed by 4-hydroxythreonine-4-phosphate dehydrogenase: pdxA (RAS12_14000).
Step 5: 2-Amino-3-oxo-4-phosphonooxybutyrate <=> 3-Amino-2-oxopropyl phosphate. 2-Amino-3-oxo-4-phosphonooxybutyrate <=> 3-Amino-2-oxopropyl phosphate + CO2 (R07406, EC 1.1.1.262). Catalysed by 4-hydroxythreonine-4-phosphate dehydrogenase: pdxA.
Step 6: 3-Amino-2-oxopropyl phosphate <=> Pyridoxine phosphate. 3-Amino-2-oxopropyl phosphate + 1-Deoxy-D-xylulose 5-phosphate <=> Pyridoxine phosphate + Orthophosphate + 2 H2O (R05838, EC 2.6.99.2). Catalysed by pyridoxine 5-phosphate synthase: RAS12_01800.
Step 7: Pyridoxine phosphate <=> Pyridoxal phosphate. Pyridoxine phosphate + Oxygen <=> Hydrogen peroxide + Pyridoxal phosphate (R00278, EC 1.4.3.5). Catalysed by pyridoxamine 5'-phosphate oxidase: pdxH (RAS12_17430).

Reaction sequence 76 (genes listed for only part of it):
Step 1: Nitrate <=> Nitrite. Reaction R00798 (RAS12_08740, narH, narI, napA, RAS12_10545), as in step 1 of reaction sequence 40.
Alternative to step 1: Nitrate <=> Nitrite. Reaction R03071 (napA), as in step 1 of reaction sequence 40.
Step 2: Nitrite <=> Nitric oxide. Nitric oxide + H2O + Ferricytochrome c <=> Nitrite + Ferrocytochrome c + H+ (R00783, EC 1.7.2.1). Catalysed by nitrite reductase (NO-forming): nirK (RAS12_10910). Alternatively: Nitric oxide + H2O + Oxidized azurin <=> Nitrite + Reduced azurin + H+ (R00785, EC 1.7.2.1). Catalysed by nitrite reductase (NO-forming): nirK.
Step 3: Nitric oxide <=> Nitrous oxide. 2 Nitric oxide + 2 Ferrocytochrome c + 2 H+ <=> Nitrous oxide + 2 Ferricytochrome c + H2O (R00294, EC 1.7.2.5). Catalysed by nitric oxide reductase subunit B: RAS12_10925.
Step 4: Nitrous oxide <=> Nitrogen. Reaction R02804. No gene is listed for this step.

Reaction sequence 77 (genes listed for only part of it):
Step 1: D-Glucose 1-phosphate <=> ADP-glucose. Reaction R00948. No gene is listed for this step.
Step 2: ADP-glucose <=> Amylose. ADP-glucose + Amylose <=> ADP + Amylose (R02421, EC 2.4.1.21). Catalysed by starch synthase: glgA (RAS12_07490).
Step 3: Amylose <=> Starch (R02110, EC 2.4.1.18). Catalysed by 1,4-alpha-glucan branching enzyme: glgB (RAS12_07505).
Step 4: Starch <=> Maltodextrin. Starch + n H2O <=> (n+1) Maltodextrin (R11261, EC 3.2.1.68). Catalysed by isoamylase: glgX (RAS12_07510).
Step 5: Maltodextrin <=> 1-alpha-D-[(1->4)-alpha-D-Glucosyl](n-1)-alpha-D-glucopyranoside (R01824, EC 5.4.99.15). Catalysed by (1->4)-alpha-D-glucan 1-alpha-D-glucosylmutase: treY (RAS12_07525).
Step 6: 1-alpha-D-[(1->4)-alpha-D-Glucosyl](n-1)-alpha-D-glucopyranoside <=> alpha,alpha-Trehalose. 1-alpha-D-[(1->4)-alpha-D-Glucosyl](n-1)-alpha-D-glucopyranoside + H2O <=> alpha,alpha-Trehalose + Maltodextrin (R11256, EC 3.2.1.141). Catalysed by maltooligosyltrehalose trehalohydrolase: treZ (RAS12_07515).

Reaction sequence 78 (genes listed for only part of it):
Step 1: UDP <=> dUDP. Reaction R02018 (RAS12_18885, RAS12_18890), as in step 7 of reaction sequence 14.
Step 2: dUDP <=> dUTP. Reaction R02331 (ndk), as in step 8 of reaction sequence 14.
Step 3: dUTP <=> dUMP. Reaction R02100. No gene is listed for this step.
Step 4: dUMP <=> dTMP. dUMP + 5,10-Methylenetetrahydrofolate <=> Dihydrofolate + dTMP (R02101, EC 2.1.1.45). Catalysed by thymidylate synthase: RAS12_26360.
Step 5: dTMP <=> dTDP. ATP + dTMP <=> ADP + dTDP (R02094, EC 2.7.4.9). Catalysed by dTMP kinase: tmk (RAS12_09225).
Step 6: dTDP <=> dTTP. ATP + dTDP <=> ADP + dTTP (R02093, EC 2.7.4.6). Catalysed by nucleoside-diphosphate kinase: ndk.

Reaction sequence 79 (genes listed for only part of it):
Step 1: Uracil <=> 5,6-Dihydrouracil. Reaction R00978 or R00977. No gene is listed for this step.
Step 2: 5,6-Dihydrouracil <=> 3-Ureidopropionate. 5,6-Dihydrouracil + H2O <=> 3-Ureidopropionate (R02269, EC 3.5.2.2). Catalysed by dihydropyrimidinase: hydA (RAS12_20250).
Step 3: 3-Ureidopropionate <=> beta-Alanine. 3-Ureidopropionate + H2O <=> beta-Alanine + CO2 + Ammonia (R00905, EC 3.5.1.6). Catalysed by beta-ureidopropionase / N-carbamoyl-L-amino-acid hydrolase: RAS12_02030, RAS12_07775, RAS12_10805, RAS12_14900.
Step 4: New starting compound: Thymine <=> (R)-5,6-Dihydrothymine. Reaction R01415 or R11026. No gene is listed for this step.
Step 5: (R)-5,6-Dihydrothymine <=> (R)-3-Ureidoisobutyrate. (R)-5,6-Dihydrothymine + H2O <=> (R)-3-Ureidoisobutyrate (R03055, EC 3.5.2.2). Catalysed by dihydropyrimidinase: hydA.
Step 6: (R)-3-Ureidoisobutyrate <=> (R)-3-Amino-2-methylpropanoate. (R)-3-Ureidoisobutyrate + H2O <=> (R)-3-Amino-2-methylpropanoate + CO2 + Ammonia (R04666, EC 3.5.1.6). Catalysed by beta-ureidopropionase / N-carbamoyl-L-amino-acid hydrolase: RAS12_02030, RAS12_07775, RAS12_10805, RAS12_14900.

Reaction sequence 80 (genes listed for only part of it):
Step 1: D-Glucuronate <=> D-Fructuronate. Reaction R01482. No gene is listed for this step.
Step 2: D-Fructuronate <=> D-Mannonate. D-Mannonate + NAD+ <=> D-Fructuronate + NADH + H+ (R02454, EC 1.1.1.57). Catalysed by fructuronate reductase: RAS12_19395, RAS12_26735.
Step 3: D-Mannonate <=> 2-Dehydro-3-deoxy-D-gluconate. D-Mannonate <=> 2-Dehydro-3-deoxy-D-gluconate + H2O (R05606, EC 4.2.1.8). Catalysed by mannonate dehydratase: RAS12_19400.
Step 4: 2-Dehydro-3-deoxy-D-gluconate <=> 2-Dehydro-3-deoxy-6-phospho-D-gluconate. ATP + 2-Dehydro-3-deoxy-D-gluconate <=> ADP + 2-Dehydro-3-deoxy-6-phospho-D-gluconate (R01541, EC 2.7.1.45). Catalysed by 2-dehydro-3-deoxygluconokinase: RAS12_17350.
Step 5: 2-Dehydro-3-deoxy-6-phospho-D-gluconate <=> Pyruvate + D-Glyceraldehyde 3-phosphate. 2-Dehydro-3-deoxy-6-phospho-D-gluconate <=> D-Glyceraldehyde 3-phosphate + Pyruvate (R05605, EC 4.1.2.14). Catalysed by 2-dehydro-3-deoxyphosphogluconate aldolase / (4S)-4-hydroxy-2-oxoglutarate aldolase: RAS12_17355.

Reaction sequence 81 (genes listed for only part of it):
Step 1: L-Valine <=> 3-Methyl-2-oxobutanoic acid. Reaction R01214 (RAS12_15500, RAS12_17040), as in step 5 of reaction sequence 5.
Step 2: 3-Methyl-2-oxobutanoic acid <=> 2-Dehydropantoate. Reaction R01226. No gene is listed for this step.
Step 3: 2-Dehydropantoate <=> (R)-Pantoate. (R)-Pantoate + NADP+ <=> 2-Dehydropantoate + NADPH + H+ (R02472, EC 1.1.1.169). Catalysed by 2-dehydropantoate 2-reductase: RAS12_08200, panE (RAS12_21485), RAS12_27000.
Step 4: New starting compound: L-Aspartate <=> beta-Alanine. L-Aspartate <=> beta-Alanine + CO2 (R00489, EC 4.1.1.11, 4.1.1.15). Catalysed by aspartate 1-decarboxylase: RAS12_12470; glutamate decarboxylase: RAS12_18630.
Step 5: (R)-Pantoate + beta-Alanine <=> Pantothenate. ATP + (R)-Pantoate + beta-Alanine <=> AMP + Diphosphate + Pantothenate (R02473, EC 6.3.2.1). Catalysed by pantoate--beta-alanine ligase: panC (RAS12_19350).

Reaction sequence 82 (genes listed for only part of it):
Step 1: 3,4-Dihydroxyphenylacetate <=> 2-Hydroxy-5-carboxymethylmuconate semialdehyde. 3,4-Dihydroxyphenylacetate + Oxygen <=> 2-Hydroxy-5-carboxymethylmuconate semialdehyde (R03303, EC 1.13.11.15). Catalysed by 3,4-dihydroxyphenylacetate 2,3-dioxygenase: hpaD (RAS12_02595).
Step 2: 2-Hydroxy-5-carboxymethylmuconate semialdehyde <=> 5-Carboxymethyl-2-hydroxymuconate. 2-Hydroxy-5-carboxymethylmuconate semialdehyde + NAD+ + H2O <=> 5-Carboxymethyl-2-hydroxymuconate + NADH + H+ (R04418, EC 1.2.1.60). Catalysed by 5-carboxymethyl-2-hydroxymuconic-semialdehyde dehydrogenase: hpaE (RAS12_02590).
Step 3: 5-Carboxymethyl-2-hydroxymuconate <=> 5-Carboxy-2-oxohept-3-enedioate. Reaction R04379. No gene is listed for this step.
Step 4: 5-Carboxy-2-oxohept-3-enedioate <=> 2-Hydroxyhepta-2,4-dienedioate. 5-Carboxy-2-oxohept-3-enedioate <=> 2-Hydroxyhepta-2,4-dienedioate + CO2 (R04380, EC 4.1.1.68). Catalysed by 5-oxopent-3-ene-1,2,5-tricarboxylate decarboxylase / 2-hydroxyhepta-2,4-diene-1,7-dioate isomerase: RAS12_02580, RAS12_02585.
Step 5: 2-Hydroxyhepta-2,4-dienedioate <=> 2-Oxohept-3-enedioate. 2-Oxohept-3-enedioate <=> 2-Hydroxyhepta-2,4-dienedioate (R04134, EC 5.3.3.-). Catalysed by 5-oxopent-3-ene-1,2,5-tricarboxylate decarboxylase / 2-hydroxyhepta-2,4-diene-1,7-dioate isomerase: RAS12_02580, RAS12_02585.

Reaction sequence 83 (genes listed for only part of it):
Step 1: Acetyl-CoA <=> Acetoacetyl-CoA. Reaction R00238 (RAS12_01180, RAS12_01620, RAS12_04580, RAS12_21195, RAS12_01160, RAS12_03430, RAS12_04705, RAS12_24545), as in step 28 of reaction sequence 2.
Step 2: Acetoacetyl-CoA + Acetyl-CoA <=> (S)-3-Hydroxy-3-methylglutaryl-CoA. Reaction R01978. No gene is listed for this step.
Step 3: (S)-3-Hydroxy-3-methylglutaryl-CoA <=> Acetoacetate + Acetyl-CoA. Reaction R01360 (RAS12_16265, RAS12_23440, RAS12_24785, RAS12_29245), as in step 8 of reaction sequence 10.
Step 4: Acetoacetate <=> (R)-3-Hydroxybutanoate. (R)-3-Hydroxybutanoate + NAD+ <=> Acetoacetate + NADH + H+ (R01361, EC 1.1.1.30). Catalysed by 3-hydroxybutyrate dehydrogenase: RAS12_16365, RAS12_23000.
Step 5: From the product of step 3: Acetoacetate <=> Acetone. Acetoacetate <=> Acetone + CO2 (R01366, EC 4.1.1.4). Catalysed by acetoacetate decarboxylase: RAS12_11325.

Reaction sequence 84 (genes listed for only part of it):
Step 1: AMP <=> IMP. Reaction R00181. No gene is listed for this step.
Step 2: IMP <=> Inosine. IMP + H2O <=> Inosine + Orthophosphate (R01126, EC 3.1.3.5). Catalysed by 5'-nucleotidase: RAS12_25155; 5'/3'-nucleotidase: surE (RAS12_05695).
Step 3: From the substrate of step 1: AMP <=> Adenosine. AMP + H2O <=> Adenosine + Orthophosphate (R00183, EC 3.1.3.5). Catalysed by 5'-nucleotidase: RAS12_25155; 5'/3'-nucleotidase: surE.
Step 4: Adenosine <=> Inosine. Adenosine + H2O <=> Inosine + Ammonia (R01560, EC 3.5.4.4). Catalysed by purine-nucleoside/S-methyl-5'-thioadenosine phosphorylase / adenosine deaminase: pgeF.
Step 5: Inosine <=> Hypoxanthine. Inosine + Orthophosphate <=> Hypoxanthine + alpha-D-Ribose 1-phosphate (R01863, EC 2.4.2.1). Catalysed by purine-nucleoside/S-methyl-5'-thioadenosine phosphorylase / adenosine deaminase: pgeF.
Step 6: Hypoxanthine <=> Xanthine. Reaction R01768 or R01769. No gene is listed for this step.
Step 7: Xanthine <=> Urate. Reaction R02103 or R02107. No gene is listed for this step.

Reaction sequence 85 (genes listed for only part of it):
Step 1: L-Methionine <=> S-Adenosyl-L-methionine. Reaction R00177 (metK), as in step 1 of reaction sequence 67.
Step 2: S-Adenosyl-L-methionine <=> S-Adenosyl-L-homocysteine. S-Adenosyl-L-methionine + DNA cytosine <=> S-Adenosyl-L-homocysteine + 5-Methylcytosine in DNA (R04858, EC 2.1.1.37). Catalysed by DNA (cytosine-5)-methyltransferase 1: RAS12_00470, RAS12_26870, RAS12_30175.
Step 3: S-Adenosyl-L-homocysteine <=> L-Homocysteine. S-Adenosyl-L-homocysteine + H2O <=> Adenosine + L-Homocysteine (R00192, EC 3.13.2.1). Catalysed by adenosylhomocysteinase: ahcY (RAS12_22880).
Step 4: L-Serine + L-Homocysteine <=> L-Cystathionine. Reaction R01290. No gene is listed for this step.

Reaction sequence 86 (genes listed for only part of it):
Step 1: Putrescine <=> gamma-L-Glutamylputrescine. Reaction R07414. No gene is listed for this step.
Step 2: gamma-L-Glutamylputrescine <=> gamma-Glutamyl-gamma-aminobutyraldehyde. gamma-L-Glutamylputrescine + H2O + Oxygen <=> gamma-Glutamyl-gamma-aminobutyraldehyde + Ammonia + Hydrogen peroxide (R07415, EC 1.4.3.-). Catalysed by gamma-glutamylputrescine oxidase: RAS12_00255, RAS12_25820.
Step 3: gamma-Glutamyl-gamma-aminobutyraldehyde <=> 4-(L-gamma-Glutamylamino)butanoate. gamma-Glutamyl-gamma-aminobutyraldehyde + NAD+ + H2O <=> 4-(L-gamma-Glutamylamino)butanoate + NADH + H+ (R07417, EC 1.2.1.99). Catalysed by 4-(gamma-glutamylamino)butanal dehydrogenase: RAS12_03585, RAS12_07780, RAS12_20175. Alternatively: gamma-Glutamyl-gamma-aminobutyraldehyde + NADP+ + H2O <=> 4-(L-gamma-Glutamylamino)butanoate + NADPH + H+ (R07418, EC 1.2.1.99). Catalysed by 4-(gamma-glutamylamino)butanal dehydrogenase: RAS12_03585, RAS12_07780, RAS12_20175.
Step 4: 4-(L-gamma-Glutamylamino)butanoate <=> 4-Aminobutanoate. Reaction R07419. No gene is listed for this step.

Reaction sequence 87 (genes listed for only part of it):
Step 1: Tetrahydrofolate <=> 5,10-Methylenetetrahydrofolate. Reaction R00945 (glyA), as in step 6 of reaction sequence 66.
Step 2: 5,10-Methylenetetrahydrofolate <=> 5,10-Methenyltetrahydrofolate. 5,10-Methylenetetrahydrofolate + NADP+ <=> 5,10-Methenyltetrahydrofolate + NADPH (R01220, EC 1.5.1.5). Catalysed by methylenetetrahydrofolate dehydrogenase (NADP+) / methenyltetrahydrofolate cyclohydrolase: folD (RAS12_09825).
Step 3: 5,10-Methenyltetrahydrofolate <=> 10-Formyltetrahydrofolate. 5,10-Methenyltetrahydrofolate + H2O <=> 10-Formyltetrahydrofolate + H+ (R01655, EC 3.5.4.9). Catalysed by methylenetetrahydrofolate dehydrogenase (NADP+) / methenyltetrahydrofolate cyclohydrolase: folD.
Step 4: 10-Formyltetrahydrofolate <=> Tetrahydrofolate. Reaction R00943. No gene is listed for this step.

Reaction sequence 88 (genes listed for only part of it):
Step 1: Sulfate <=> Adenylyl sulfate. ATP + Sulfate <=> Diphosphate + Adenylyl sulfate (R00529, EC 2.7.7.4). Catalysed by sulfate adenylyltransferase subunit 1: RAS12_14405; sulfate adenylyltransferase subunit 2: cysD (RAS12_14410).
Step 2: Adenylyl sulfate <=> 3'-Phosphoadenylyl sulfate. Reaction R00509. No gene is listed for this step.
Step 3: 3'-Phosphoadenylyl sulfate <=> Sulfite. Thioredoxin + 3'-Phosphoadenylyl sulfate <=> Thioredoxin disulfide + Sulfite + Adenosine 3',5'-bisphosphate (R02021, EC 1.8.4.8). Catalysed by phosphoadenosine phosphosulfate reductase: RAS12_14415.
Step 4: Sulfite <=> Hydrogen sulfide. Hydrogen sulfide + 3 NADP+ + 3 H2O <=> Sulfite + 3 NADPH + 3 H+ (R00858, EC 1.8.1.2). Catalysed by sulfite reductase (NADPH) flavoprotein alpha-component: RAS12_02510; sulfite reductase (NADPH) hemoprotein beta-component: RAS12_24945.

Reaction sequence 89 (genes listed for only part of it):
Step 1: Pyruvate <=> (R)-2-Methylmalate. Reaction R07399. No gene is listed for this step.
Step 2: (R)-2-Methylmalate <=> 2-Methylmaleate. (R)-2-Methylmalate <=> 2-Methylmaleate + H2O (R03896, EC 4.2.1.35). Catalysed by 3-isopropylmalate/(R)-2-methylmalate dehydratase large subunit: leuC; 3-isopropylmalate/(R)-2-methylmalate dehydratase small subunit: leuD.
Step 3: 2-Methylmaleate <=> D-erythro-3-Methylmalate. 2-Methylmaleate + H2O <=> D-erythro-3-Methylmalate (R03898, EC 4.2.1.35). Catalysed by 3-isopropylmalate/(R)-2-methylmalate dehydratase large subunit: leuC; 3-isopropylmalate/(R)-2-methylmalate dehydratase small subunit: leuD.
Step 4: D-erythro-3-Methylmalate <=> 2-Oxobutanoate. 2-Oxobutanoate + CO2 + NADH + H+ <=> D-erythro-3-Methylmalate + NAD+ (R00994, EC 1.1.1.85). Catalysed by 3-isopropylmalate dehydrogenase: leuB.

Reaction sequence 90 (genes listed for only part of it):
Step 1: Catechol <=> cis,cis-Muconate. Reaction R00817. No gene is listed for this step.
Step 2: cis,cis-Muconate <=> (S)-5-Oxo-2,5-dihydrofuran-2-acetate (R06989, EC 5.5.1.1). Catalysed by muconate cycloisomerase: RAS12_08525.
Step 3: (S)-5-Oxo-2,5-dihydrofuran-2-acetate <=> 2-Oxo-2,3-dihydrofuran-5-acetate (R06990, EC 5.3.3.4). Catalysed by muconolactone D-isomerase: catC (RAS12_25005).
Step 4: 2-Oxo-2,3-dihydrofuran-5-acetate <=> 3-Oxoadipate. 2-Oxo-2,3-dihydrofuran-5-acetate + H2O <=> 3-Oxoadipate (R02991, EC 3.1.1.24). Catalysed by 3-oxoadipate enol-lactonase: RAS12_23860, pcaD (RAS12_24995).

Reaction sequence 91 (genes listed for only part of it):
Step 1: Hydroxyproline <=> cis-4-Hydroxy-D-proline (R03296, EC 5.1.1.8). Catalysed by 4-hydroxyproline epimerase: RAS12_14825.
Step 2: cis-4-Hydroxy-D-proline <=> 1-Pyrroline-4-hydroxy-2-carboxylate. Reaction R11428. No gene is listed for this step.
Step 3: 1-Pyrroline-4-hydroxy-2-carboxylate <=> 2,5-Dioxopentanoate. 1-Pyrroline-4-hydroxy-2-carboxylate + H2O <=> 2,5-Dioxopentanoate + Ammonia (R02280, EC 3.5.4.22). Catalysed by 1-pyrroline-4-hydroxy-2-carboxylate deaminase: RAS12_14820, RAS12_18415.
Step 4: 2,5-Dioxopentanoate <=> 2-Oxoglutarate. 2,5-Dioxopentanoate + NADP+ + H2O <=> 2-Oxoglutarate + NADPH + H+ (R00264, EC 1.2.1.26, 1.2.1.3). Catalysed by aldehyde dehydrogenase (NAD+): RAS12_10165, RAS12_25985; 2,5-dioxopentanoate dehydrogenase: RAS12_07880.

Reaction sequence 92:
Step 1: Dimethylallyl diphosphate + Isopentenyl diphosphate <=> Geranyl diphosphate. Dimethylallyl diphosphate + Isopentenyl diphosphate <=> Diphosphate + Geranyl diphosphate (R01658, EC 2.5.1.1). Catalysed by farnesyl diphosphate synthase: RAS12_14055.

The pathway described above: Metabolic pathways - Achromobacter seleniivolatilans
KEGG pathway asel01100
